A KEGG organism pathway
Organism: Verrucomicrobia bacterium IMCC26134 (Prokaryotes > Bacteria > Verrucomicrobiota > unclassified Verrucomicrobia)
The steps and any description are KEGG's general ones. This genome's genes are matched to them by orthology.

Reactions:
- L-Selenocysteine => L-Alanine + Hydrogen selenide. L-Selenocysteine + Reduced acceptor <=> Hydrogen selenide + L-Alanine + Acceptor (R03599, EC 4.4.1.16). Catalysed by cysteine desulfurase / selenocysteine lyase: IMCC26134_01755.
- Selenate => Adenylyl selenate. ATP + Selenate <=> Diphosphate + Adenylyl selenate (R04929, EC 2.7.7.4). Catalysed by sulfate adenylyltransferase subunit 1: IMCC26134_10380; sulfate adenylyltransferase subunit 2: IMCC26134_10385.
- L-Selenocysteine => L-Selenocystathionine. O-Phosphorylhomoserine + L-Selenocysteine <=> L-Selenocystathionine + Orthophosphate (R04944, EC 2.5.1.48). Catalysed by cystathionine gamma-synthase: IMCC26134_00355.
- L-Selenocystathionine => Selenohomocysteine. L-Selenocystathionine + H2O <=> Selenohomocysteine + Ammonia + Pyruvate (R04941, EC 4.4.1.13). Catalysed by cysteine-S-conjugate beta-lyase: IMCC26134_14455.
- Selenohomocysteine => L-Selenomethionine. Selenohomocysteine + 5-Methyltetrahydropteroyltri-L-glutamate <=> L-Selenomethionine + Tetrahydropteroyltri-L-glutamate (R09365, EC 2.1.1.13). Catalysed by 5-methyltetrahydrofolate--homocysteine methyltransferase: IMCC26134_01530, IMCC26134_01535.
- L-Selenomethionine => Selenomethionyl-tRNA(Met). ATP + L-Selenomethionine + tRNA(Met) <=> AMP + Diphosphate + Selenomethionyl-tRNA(Met) (R04773, EC 6.1.1.10). Catalysed by methionyl-tRNA synthetase: IMCC26134_06825.
- L-Selenocysteine => L-Selenocystathionine. O-Succinyl-L-homoserine + L-Selenocysteine <=> L-Selenocystathionine + Succinate (R04946, EC 2.5.1.48). Catalysed by cystathionine gamma-synthase: IMCC26134_00355.
- Selenite => Hydrogen selenide. Hydrogen selenide + 3 NADP+ + 3 H2O <=> Selenite + 3 NADPH + 5 H+ (R03596, EC 1.8.1.9). Catalysed by thioredoxin reductase (NADPH): IMCC26134_11110.
- Methylselenic acid => Methaneselenol. 2 NADPH + 2 H+ + Methylselenic acid <=> 2 NADP+ + 2 H2O + Methaneselenol (R09372, EC 1.8.1.9). Catalysed by thioredoxin reductase (NADPH): IMCC26134_11110.

The pathway described above: Selenocompound metabolism - Verrucomicrobia bacterium IMCC26134
KEGG pathway vba00450
Class: Metabolism > Metabolism of other amino acids
